AGORA2 Acinetobacter haemolyticus TG21157: Vitamin A metabolism
Organism: Acinetobacter haemolyticus TG21157
5 reactions and 11 genes.

1. Beta-Carotene Dioxygenase, EC 1.13.11.63, 1.14.99.36
   beta-carotene + O2 → 2 All-trans-Retinal  (cytosol)
   Genes: WP_008941221.1 or B795_RS0115940

2. Retinol Dehydrogenase (All-Trans), EC 1.1.1.1, 1.1.1.105
   NAD+ + All-trans-Retinol ⇌ H+ + NADH + All-trans-Retinal  (cytosol)
   Genes: WP_008941590.1 or WP_008941498.1 or B795_RS0100380 or WP_008942086.1 or B795_RS0113485 or B795_RS0112055

3. Retinol Isomerase (11-Cis), EC 5.2.1.7
   All-trans-Retinol ⇌ 11-cis-retinol  (cytosol)
   Genes: tpiA [WP_005088004.1]

4. Long-Chain-Alcohol O-Fatty-Acyltransferase, EC 2.3.1.75, 2.3.1.76, 2.3.1.135
   Palmitoyl-CoA (n-C16:0CoA) + 11-cis-retinol ⇌ 11-Cis-Retinyl-Palmitate + CoA  (cytosol)
   Genes: B795_RS0103370 or WP_008941242.1

5. Acyl-CoA:retinol O-acyltransferase
   Acyl coenzyme A + All-trans-Retinol ⇌ Retinyl Ester + CoA + H+  (cytosol)
   Genes: WP_008941242.1 or B795_RS0103370